Quorum sensing - Streptococcus agalactiae ILRI005
KEGG pathway sagi02024
Organism: Streptococcus agalactiae ILRI005 (Prokaryotes > Bacteria > Bacilli > Streptococcus)
Derived from the reference map by orthology, which does not show that the pathway is active here.
Class: Cellular Processes > Cellular community - prokaryotes

## Interactions and regulation (reference wiring, genes placed by orthology)
  MSA_20520 [agrC] activates MSA_20530 [agrA] by phosphorylation.
  MSA_20530 [agrA] induces expression of MSA_20530 [agrA] and MSA_20520 [agrC].
  Oxygen activates MSA_11050 [ciaH].
  MSA_11050 [ciaH] activates MSA_11060 [ciaR] by phosphorylation.
  MSA_880 [comR] induces expression of MSA_1540 [comX1_2]/MSA_7070 [comX1_2].
  MSA_20510 [blpC] is linked to MSA_20520 [agrC] via Blp.
  MSA_20530 [agrA] induces expression of MSA_20500 [blpA] and MSA_20510 [blpC].
  MSA_3710 [luxS] is linked to R-THMF (relation type not given).

## Genes
  MSA_3710: S-ribosylhomocysteine lyase / Autoinducer-2 production protein LuxS [K07173; EC 4.4.1.21]
  MSA_5670: Para-aminobenzoate synthase, amidotransferase component [K01658; EC 4.1.3.27]
  Glycosyl transferase (MSA_15360): dTDP-rhamnosyl transferase RfbF [K12990; EC 2.4.1.-]
  MSA_18110: 2-keto-3-deoxy-D-arabino-heptulosonate-7-phosphate synthase I alpha [K01626; EC 2.5.1.54]
  MSA_17100: High-affinity leucine-specific transport system,periplasmic binding protein LivK (TC 3.A.1.4.1) [K01999]
  MSA_17090: High-affinity branched-chain amino acid transport system permease protein LivH (TC 3.A.1.4.1) [K01997]
  MSA_17080: Branched-chain amino acid transport system permease protein LivM (TC 3.A.1.4.1) [K01998]
  MSA_17070: Branched-chain amino acid transport ATP-binding protein LivG (TC 3.A.1.4.1) [K01995]
  MSA_17060: Branched-chain amino acid transport ATP-binding protein LivF (TC 3.A.1.4.1) [K01996]
  MSA_8880: Diaminohydroxyphosphoribosylaminopyrimidine deaminase / 5-amino-6-(5-phosphoribosylamino)uracil reductase [K11752; EC 3.5.4.26, 1.1.1.193]
  MSA_20520: Histidine kinase of the competence regulon ComD [K07706; EC 2.7.13.3]
  MSA_20530: Response regulator of the competence regulon ComE [K07707]
  MSA_11050: Two component system sensor histidine kinase CiaH [K14982; EC 2.7.13.3]
  MSA_11060: Two component system response regulator CiaR [K14983]
  MSA_11000: Oligopeptide ABC transporter, periplasmic oligopeptide-binding protein OppA (TC 3.A.1.5.1) [K15580]
  MSA_2130: Oligopeptide ABC transporter, periplasmic oligopeptide-binding protein OppA (TC 3.A.1.5.1) [K15580]
  MSA_2140: Oligopeptide transport system permease protein OppB (TC 3.A.1.5.1) [K15581]
  MSA_2150: Oligopeptide transport system permease protein OppC (TC 3.A.1.5.1) [K15582]
  MSA_2160: Oligopeptide transport ATP-binding protein OppD (TC 3.A.1.5.1) [K15583]
  MSA_2170: Oligopeptide transport ATP-binding protein OppF (TC 3.A.1.5.1) [K10823]
  MSA_880: Transcriptional regulator [K20342]
  MSA_1540: Competence-specific sigma factor ComX [K12296]
  MSA_7070: Competence-specific sigma factor ComX [K12296]
  MSA_20510: hypothetical protein [K20343]
  MSA_20500: transport ATP-binding protein coma [K20344]
  MSA_16130: Positive transcriptional regulator, MutR family [K20373]
  MSA_2560: Dipeptide-binding ABC transporter, periplasmic substrate-binding component (TC 3.A.1.5.2) [K02035]
  MSA_2570: Oligopeptide transport system permease protein OppB (TC 3.A.1.5.1) [K02033]
  MSA_2580: Dipeptide transport system permease protein DppC (TC 3.A.1.5.2) [K02034]
  MSA_2590: peptide ABC transporter, ATP-binding protein [K02031]
  MSA_2600: Dipeptide transport ATP-binding protein DppF (TC 3.A.1.5.2) [K02032]
  MSA_13700: Tagatose 1,6-diphosphate aldolase [K01635; EC 4.1.2.40]
  MSA_20140: Tagatose 1,6-diphosphate aldolase [K01635; EC 4.1.2.40]
  MSA_17360: Inner membrane protein translocase component YidC, OxaA protein [K03217]
  MSA_4810: Inner membrane protein translocase component YidC, short form OxaI-like [K03217]
  MSA_21210: Preprotein translocase subunit SecE (TC 3.A.5.1.1) [K03073]
  MSA_16070: Preprotein translocase subunit SecG (TC 3.A.5.1.1) [K03075]
  MSA_1180: Preprotein translocase secY subunit (TC 3.A.5.1.1) [K03076]
  MSA_15770: Preprotein translocase SecY2 subunit (TC 3.A.5.1.1) [K03076]
  MSA_20030: Preprotein translocase subunit YajC (TC 3.A.5.1.1) [K03210]
  MSA_15730: Protein export cytoplasm protein SecA2 ATPase RNA helicase (TC 3.A.5.1.1) [K03070; EC 7.4.2.8]
  MSA_18120: Protein export cytoplasm protein SecA ATPase RNA helicase (TC 3.A.5.1.1) [K03070; EC 7.4.2.8]
  MSA_8690: Signal recognition particle receptor protein FtsY (=alpha subunit) (TC 3.A.5.1.1) [K03110]
  MSA_11030: Signal recognition particle, subunit Ffh SRP54 (TC 3.A.5.1.1) [K03106; EC 3.6.5.4]
  MSA_2940: Positive transcriptional regulator, MutR family
  MSA_5720: Long-chain-fatty-acid--CoA ligase
